One subsystem of Path2Models BMID000000140947, a genome-scale metabolic model of Francisella tularensis subsp. mediasiatica (strain FSC147): 13 reactions and 12 genes.
The model assigns no subsystems; reactions are grouped by the KEGG pathway of their KEGG reaction, so a group may be only a fragment of its pathway. Arrows are two-way because the pipeline did not curate directions.

1. protoheme IX farnesyltransferase, EC 2.5.1.-
   H2O + heme b + Farnesyl diphosphate <-> diphosphate(3-) + ferroheme o  (intracellular)
   Genes: FTM_1567

2. L-glutamate:tRNA(Glu) ligase (AMP-forming), EC 6.1.1.17, 6.1.1.24
   ATP + L-glutamate + tRNA(Glu) <-> diphosphate(3-) + AMP + L-glutamyl-tRNA(Glu)  (intracellular)
   Genes: FTM_1545

3. L-glutamate-semialdehyde: NADP+ oxidoreductase(L-glutamyl-tRNA(Glu)-forming), EC 1.2.1.70
   H(+) + NADPH + L-glutamyl-tRNA(Glu) <-> (S)-4-amino-5-oxopentanoic acid zwitterion + NADP(+) + tRNA(Glu)  (intracellular)
   Genes: FTM_0231

4. (S)-4-Amino-5-oxopentanoate 4,5-aminomutase, EC 5.4.3.8
   5-aminolevulinate <-> (S)-4-amino-5-oxopentanoic acid zwitterion  (intracellular)
   Genes: FTM_0885

5. protoheme ferro-lyase (protoporphyrin-forming), EC 4.99.1.1
   2 H(+) + heme b <-> Fe(2+) + Protoporphyrin  (intracellular)
   Genes: FTM_1306

6. Fe(II):oxygen oxidoreductase, EC 1.16.3.1
   4 H(+) + 4 Fe(2+) + dioxygen <-> 4 Fe(3+) + 2 H2O  (intracellular)
   Genes: FTM_1206

7. Uroporphyrinogen-III carboxy-lyase, EC 4.1.1.37
   4 H(+) + uroporphyrinogen III(8-) <-> 4 CO(2) + coproporphyrinogen III(4-)  (intracellular)
   Genes: FTM_0110

8. coproporphyrinogen-III:S-adenosyl-L-methionine oxidoreductase(decarboxylating), EC 1.3.99.22
   2 CO(2) + 2 5'-deoxyadenosine + protoporphyrinogen(2-) + 2 L-methionine zwitterion <-> 2 S-adenosyl-L-methionine + coproporphyrinogen III(4-)  (intracellular)
   Genes: FTM_0149 or FTM_0889

9. Coproporphyrinogen:oxygen oxidoreductase(decarboxylating), EC 1.3.3.3
   2 H(+) + dioxygen + coproporphyrinogen III(4-) <-> 2 CO(2) + 2 H2O + protoporphyrinogen(2-)  (intracellular)
   Genes: FTM_0889 or FTM_0149

10. Uroporphyrinogen I carboxy-lyase, EC 4.1.1.37
   4 H(+) + uroporphyrinogen I <-> 4 CO(2) + coproporphyrinogen I  (intracellular)
   Genes: FTM_0110

11. Hydroxymethylbilane hydro-lyase(cyclizing), EC 4.2.1.75
   H2O + uroporphyrinogen III(8-) <-> preuroporphyrinogen(8-)  (intracellular)
   Genes: FTM_0613

12. porphobilinogen:(4-[2-carboxyethyl]-3-[carboxymethyl]pyrrol-2-yl)methyltransferase (hydrolysing), EC 2.5.1.61, 4.2.1.24, 4.3.1.8
   H2O + 4 porphobilinogen(1-) <-> 4 NH4(+) + preuroporphyrinogen(8-)  (intracellular)
   Genes: FTM_1581

13. 5-aminolevulinate hydro-lyase (adding 5-aminolevulinate and cyclizing; porphobilinogen-forming), EC 4.2.1.24
   H(+) + 2 H2O + porphobilinogen(1-) <-> 2 5-aminolevulinate  (intracellular)
   Genes: FTM_1441

Genes: FTM_0149, FTM_0889, FTM_1567, FTM_1306, FTM_1206, FTM_0110, FTM_0613, FTM_1581, FTM_1441, FTM_0885, FTM_0231, FTM_1545

Subsystem: Porphyrin and chlorophyll metabolism